One subsystem of bin_140 (David-Lee86/min-com-choc), a genome-scale metabolic model of an organism or community that the file does not name: 6 reactions and 2 genes.

- ATP + pyridoxine → H+ + ADP + pyridoxine 5'-phosphate in the cytosol. ATP:pyridoxal 5'-phosphotransferase, encoded by (bin_140_contig48_1114_1461_-) or (bin_140_contig48_1463_1942_-).
- dioxygen + pyridoxine 5'-phosphate → hydrogen peroxide + pyridoxal 5'-phosphate in the cytosol. Pyridoxine 5-phosphate:oxygen oxidoreductase (deaminating), no gene assigned.
- NADP+ + pyridoxine ⇌ H+ + NADPH + pyridoxal in the cytosol. Pyridoxine:NADP+ 4-oxidoreductase, no gene assigned.
- pyridoxal + ATP → pyridoxal 5'-phosphate + H+ + ADP in the cytosol. ATP:pyridoxal 5'-phosphotransferase, encoded by (bin_140_contig48_1114_1461_-) or (bin_140_contig48_1463_1942_-).
- ATP + pyridoxamine → H+ + ADP + pyridoxamine 5'-phosphate in the cytosol. ATP:pyridoxal 5'-phosphotransferase, encoded by (bin_140_contig48_1114_1461_-) or (bin_140_contig48_1463_1942_-).
- dioxygen + H2O + pyridoxamine 5'-phosphate → ammonium + hydrogen peroxide + pyridoxal 5'-phosphate in the cytosol. Pyridoxamine-5'-phosphate:oxygen oxidoreductase (deaminating), no gene assigned.

Genes: bin_140_contig48_1114_1461_-, bin_140_contig48_1463_1942_-

Subsystem: pyridoxal 5'-phosphate salvage I